One subsystem of Path2Models BMID000000142454, a genome-scale metabolic model of Escherichia coli O44:H18 (strain 042 / EAEC): 33 reactions and 41 genes.
The model assigns no subsystems; reactions are grouped by the KEGG pathway of their KEGG reaction, so a group may be only a fragment of its pathway. Arrows are two-way because the pipeline did not curate directions.

1. L-serine hydro-lyase [adding 1-C-(indol-3-yl)glycerol 3-phosphate; L-tryptophan and glyceraldehyde-3-phosphate-forming], EC 4.2.1.20
   H2O + D-glyceraldehyde 3-phosphate + L-tryptophan zwitterion <=> L-serine + (1S,2R)-1-C-(indol-3-yl)glycerol 3-phosphate(2-)  (intracellular)
   Genes: EC042_1386 or EC042_1387 or MetaCyc_GCV7_1398_MONOMER or MetaCyc_GCV7_1399_MONOMER

2. (1S,2R)-1-C-(indol-3-yl)glycerol 3-phosphate D-glyceraldehyde-3-phosphate-lyase, EC 4.1.2.8, 4.2.1.20
   indole + D-glyceraldehyde 3-phosphate <=> (1S,2R)-1-C-(indol-3-yl)glycerol 3-phosphate(2-)  (intracellular)
   Genes: EC042_1386 or MetaCyc_GCV7_1398_MONOMER or MetaCyc_GCV7_1399_MONOMER

3. 1-(2-Carboxyphenylamino)-1-deoxy-D-ribulose-5-phosphate carboxy-lyase(cyclizing), EC 4.1.1.48
   H(+) + 1-(2-carboxylatophenylamino)-1-deoxy-D-ribulose 5-phosphate(3-) <=> CO(2) + H2O + (1S,2R)-1-C-(indol-3-yl)glycerol 3-phosphate(2-)  (intracellular)
   Genes: EC042_1388 or MetaCyc_GCV7_1400_MONOMER

4. prephenate hydro-lyase (decarboxylating; phenylpyruvate-forming), EC 1.3.1.12, 4.2.1.51, 4.2.1.91
   H(+) + prephenate <=> CO(2) + H2O + keto-phenylpyruvate  (intracellular)
   Genes: EC042_2799 or MetaCyc_GCV7_2835_MONOMER

5. L-arogenate hydro-lyase (decarboxylating; L-phenylalanine-forming), EC 4.2.1.51, 4.2.1.91
   H(+) + L-arogenate(1-) <=> CO(2) + H2O + L-phenylalanine  (intracellular)
   Genes: EC042_2799

6. Prephenate:NAD+ oxidoreductase(decarboxylating), EC 1.3.1.12, 1.3.1.43, 1.3.1.52
   prephenate + NAD(+) <=> NADH(2-) + CO(2) + 3-(4-hydroxyphenyl)pyruvate  (intracellular)
   Genes: EC042_2800 or MetaCyc_GCV7_2836_MONOMER

7. L-tyrosine:2-oxoglutarate aminotransferase, EC 2.6.1.1, 2.6.1.5, 2.6.1.57, 2.6.1.9
   2-oxoglutarate + L-tyrosine zwitterion <=> 3-(4-hydroxyphenyl)pyruvate + L-glutamate  (intracellular)
   Genes: EC042_2264 or EC042_4422

8. Prephenate:NADP+ oxidoreductase(decarboxylating), EC 1.3.1.13, 1.3.1.43
   CO(2) + 3-(4-hydroxyphenyl)pyruvate + NADPH <=> NADP(+) + prephenate  (intracellular)
   Genes: EC042_2800

9. Shikimate:NADP+ 3-oxidoreductase, EC 1.1.1.25, 1.1.1.282
   H(+) + NADPH + 3-Dehydroshikimate <=> NADP(+) + shikimate  (intracellular)
   Genes: EC042_1859 or EC042_3558 or MetaCyc_GCV7_1872_MONOMER or MetaCyc_GCV7_3601_MONOMER

10. L-quinate:NADP+ 3-oxidoreductase, EC 1.1.1.282
   H(+) + (-)-3-dehydroquinate + NADPH <=> (-)-quinate + NADP(+)  (intracellular)
   Genes: EC042_1859 or MetaCyc_GCV7_1872_MONOMER

11. L-quinate:NAD+ 3-oxidoreductase, EC 1.1.1.24, 1.1.1.282
   H(+) + NADH(2-) + (-)-3-dehydroquinate <=> (-)-quinate + NAD(+)  (intracellular)
   Genes: EC042_1859

12. shikimate:NAD+ 3-oxidoreductase, EC 1.1.1.-, 1.1.1.25, 1.1.1.282
   H(+) + NADH(2-) + 3-Dehydroshikimate <=> shikimate + NAD(+)  (intracellular)
   Genes: EC042_1859 or EC042_3558

13. L-phenylalanine:NAD+ oxidoreductase (deaminating), EC 1.4.1.20, 1.4.1.9
   H2O + NAD(+) + L-phenylalanine <=> H(+) + NADH(2-) + NH4(+) + keto-phenylpyruvate  (intracellular)
   Genes: EC042_2264 or EC042_4422

14. chorismate pyruvate-lyase (amino-accepting; anthranilate-forming), EC 4.1.3.27
   H(+) + anthranilate + H2O + pyruvate <=> NH4(+) + chorismate(2-)  (intracellular)
   Genes: EC042_1389 or EC042_1390

15. 5-O-(1-Carboxyvinyl)-3-phosphoshikimate phosphate-lyase (chorismate-forming), EC 4.2.3.5
   chorismate(2-) + phosphate <=> 5-O-(1-carboxylatovinyl)-3-phosphonatoshikimate  (intracellular)
   Genes: EC042_2570 or MetaCyc_GCV7_2594_MONOMER

16. Phosphoenolpyruvate:3-phosphoshikimate 5-O-(1-carboxyvinyl)-transferase, EC 2.5.1.19
   3-phosphoshikimate + phosphoenolpyruvate <=> 5-O-(1-carboxylatovinyl)-3-phosphonatoshikimate + phosphate  (intracellular)
   Genes: EC042_0998 or MetaCyc_GCV7_1008_MONOMER

17. Chorismate pyruvate-lyase (amino-accepting), EC 4.1.3.27
   H(+) + anthranilate + pyruvate + L-glutamate <=> chorismate(2-) + L-glutamine zwitterion  (intracellular)
   Genes: EC042_1389 or EC042_1390 or MetaCyc_GCV7_4478_MONOMER or MetaCyc_GCV7_1402_MONOMER

18. Chorismate pyruvatemutase, EC 5.4.99.5
   chorismate(2-) <=> prephenate  (intracellular)
   Genes: EC042_2799 or EC042_2800

19. L-arogenate:2-oxoglutarate aminotransferase, EC 2.6.1.57, 2.6.1.78
   oxaloacetate + L-arogenate(1-) <=> L-aspartate(1-) + prephenate  (intracellular)
   Genes: EC042_4422

20. L-arogenate:2-oxoglutarate aminotransferase, EC 2.6.1.79
   2-oxoglutarate + L-arogenate(1-) <=> prephenate + L-glutamate  (intracellular)
   Genes: EC042_4422

21. L-Phenylalanine:2-oxoglutarate aminotransferase, EC 2.6.1.1, 2.6.1.24, 2.6.1.42, 2.6.1.5, 2.6.1.57, 2.6.1.58, 2.6.1.60, 2.6.1.7, 2.6.1.9
   2-oxoglutarate + L-phenylalanine <=> keto-phenylpyruvate + L-glutamate  (intracellular)
   Genes: EC042_4422 or EC042_2264 or MetaCyc_GCV7_1028_MONOMER or MetaCyc_GCV7_4492_MONOMER

22. L-Phenylalanine:oxygen oxidoreductase (deaminating), EC 1.4.3.2
   H2O + dioxygen + L-phenylalanine <=> NH4(+) + keto-phenylpyruvate + hydrogen peroxide  (intracellular)
   Genes: EC042_2264 or EC042_4422

23. L-Tyrosine:oxygen oxidoreductase (deaminating), EC 1.4.3.2
   H(+) + H2O + dioxygen + L-tyrosine zwitterion <=> H(+) + NH4(+) + 3-(4-hydroxyphenyl)pyruvate + hydrogen peroxide  (intracellular)
   Genes: EC042_2264 or EC042_4422

24. L-tyrosine:pyruvate aminotransferase, EC 2.6.1.58
   pyruvate + L-tyrosine zwitterion <=> 3-(4-hydroxyphenyl)pyruvate + L-alanine zwitterion  (intracellular)
   Genes: EC042_2264 or EC042_4422

25. L-phenylalanine:pyruvate aminotransferase, EC 2.6.1.58
   pyruvate + L-phenylalanine <=> keto-phenylpyruvate + L-alanine zwitterion  (intracellular)
   Genes: EC042_2264 or EC042_4422

26. ATP:shikimate 3-phosphotransferase, EC 2.7.1.71
   H(+) + 3-phosphoshikimate + ADP <=> ATP + shikimate  (intracellular)
   Genes: EC042_0421 or EC042_3651 or MetaCyc_GCV7_428_MONOMER or MetaCyc_GCV7_3695_MONOMER

27. Shikimate:pyrroloquinoline-quinone 3-oxidoreductase, EC 1.1.5.8, 1.1.99.25
   3-Dehydroshikimate + pyrroloquinoline quinol(3-) <=> pyrroloquinoline quinone + shikimate  (intracellular)
   Genes: EC042_1859 or EC042_3558

28. L-serine hydro-lyase (adding indole; L-tryptophan-forming), EC 4.2.1.122, 4.2.1.20
   H2O + L-tryptophan zwitterion <=> indole + L-serine  (intracellular)
   Genes: EC042_1387 or EC042_1386 or MetaCyc_GCV7_1398_MONOMER or MetaCyc_GCV7_1399_MONOMER

29. Phosphoenolpyruvate:D-erythrose-4-phosphate C-(1-carboxyvinyl)transferase (phosphate hydrolysing, 2-carboxy-2-oxoethyl-forming), EC 2.5.1.54, 4.1.2.15
   H2O + D-erythrose 4-phosphate(2-) + phosphoenolpyruvate <=> 7-phospho-2-dehydro-3-deoxy-D-arabino-heptonate + phosphate  (intracellular)
   Genes: EC042_0774 or EC042_1871 or EC042_2801 or MetaCyc_GCV7_783_MONOMER or MetaCyc_GCV7_1884_MONOMER or MetaCyc_GCV7_2837_MONOMER

30. 2-Dehydro-3-deoxy-D-arabino-heptonate 7-phosphate phosphate-lyase (cyclyzing), EC 4.2.3.4, 4.6.1.3
   (-)-3-dehydroquinate + phosphate <=> 7-phospho-2-dehydro-3-deoxy-D-arabino-heptonate  (intracellular)
   Genes: EC042_3650 or MetaCyc_GCV7_3694_MONOMER

31. N-(5-Phospho-D-ribosyl)anthranilate:pyrophosphate phosphoribosyl-transferase, EC 2.4.2.18
   anthranilate + 5-phosphoribosyl diphosphate <=> diphosphate(3-) + N-(5-phosphonato-beta-D-ribosyl)anthranilate  (intracellular)
   Genes: EC042_1389 or MetaCyc_GCV7_1401_MONOMER

32. N-(5-Phospho-beta-D-ribosyl)anthranilate ketol-isomerase, EC 5.3.1.24
   N-(5-phosphonato-beta-D-ribosyl)anthranilate <=> 1-(2-carboxylatophenylamino)-1-deoxy-D-ribulose 5-phosphate(3-)  (intracellular)
   Genes: EC042_1388

33. 3-Dehydroquinate hydro-lyase, EC 4.2.1.10
   H2O + 3-Dehydroshikimate <=> (-)-3-dehydroquinate  (intracellular)
   Genes: EC042_1860 or MetaCyc_GCV7_1873_MONOMER

Genes: EC042_1386, EC042_1387, MetaCyc_GCV7_1398_MONOMER, MetaCyc_GCV7_1399_MONOMER, EC042_2264, EC042_4422, MetaCyc_GCV7_1028_MONOMER, MetaCyc_GCV7_4492_MONOMER, EC042_0774, EC042_1871, EC042_2801, MetaCyc_GCV7_783_MONOMER, MetaCyc_GCV7_1884_MONOMER, MetaCyc_GCV7_2837_MONOMER, EC042_1859, EC042_3558, MetaCyc_GCV7_1872_MONOMER, MetaCyc_GCV7_3601_MONOMER, EC042_2570, MetaCyc_GCV7_2594_MONOMER, EC042_1388, MetaCyc_GCV7_1400_MONOMER, EC042_1389, MetaCyc_GCV7_1401_MONOMER, EC042_1390, MetaCyc_GCV7_4478_MONOMER, MetaCyc_GCV7_1402_MONOMER, EC042_2799, EC042_2800, MetaCyc_GCV7_2835_MONOMER, MetaCyc_GCV7_2836_MONOMER, EC042_0998, MetaCyc_GCV7_1008_MONOMER, EC042_0421, EC042_3651, MetaCyc_GCV7_428_MONOMER, MetaCyc_GCV7_3695_MONOMER, EC042_1860, MetaCyc_GCV7_1873_MONOMER, EC042_3650, MetaCyc_GCV7_3694_MONOMER

Subsystem: Phenylalanine, tyrosine and tryptophan biosynthesis